One subsystem of output_orthofinder_from_ec042 (PaulineGHG/aucomana), a genome-scale metabolic model of an organism or community that the file does not name: 3 reactions and 3 genes.

reaction | equation | compartment | EC | gene rule | PMID
galactonate dehydratase | D-galactonate → H2O + 2-dehydro-3-deoxy-D-galactonate | cytosol | - | EcHS_A3904 | -
2-dehydro-3-deoxygalactonokinase | 2-dehydro-3-deoxy-D-galactonate + ATP → H+ + 2-dehydro-3-deoxy-D-galactonate 6-phosphate + ADP | cytosol | - | EcHS_A3906 | -
2-dehydro-3-deoxy-6-phosphogalactonate aldolase | 2-dehydro-3-deoxy-D-galactonate 6-phosphate ⇌ D-glyceraldehyde 3-phosphate + pyruvate | cytosol | - | EcHS_A3905 | -

Subsystem: D-galactonate degradation